Purine metabolism (De novo) in an organism or community that the file does not name
Subsystem of SRR9221957.asm1 (Gibbons-Lab/2021_microbiome_course_data), a genome-scale metabolic model of an organism or community that the file does not name. It holds 3 reactions and 4 genes.
The model file names no subsystems; reactions are grouped by the subsystem or pathway that their identifiers have in BiGG, VMH, KEGG or MetaCyc, so a group may be only a fragment of its pathway.

reaction | equation | compartment | EC | gene rule | PMID
PPRGL: Phosphoribosylamine---glycine ligase | ATP + Glycine + 5-Phospho-beta-D-ribosylamine <=> ADP + N1-(5-Phospho-D-ribosyl)glycinamide + H+ + Phosphate | cytosol | 6.3.4.13 | k79_13_3 | -
PRFGCL: Phosphoribosylformylglycinamidine cyclo-ligase | ATP + 2-(Formamido)-N1-(5-phospho-D-ribosyl)acetamidine => ADP + 5-amino-1-(5-phospho-D-ribosyl)imidazole + Phosphate + H+ | cytosol | 6.3.3.1 | k79_13_6 | -
AIRC1: Phosphoribosylaminoimidazole carboxylase  ATP dependent | 5-amino-1-(5-phospho-D-ribosyl)imidazole + ATP + CO2 + H2O => 5-amino-1-(5-phospho-D-ribosyl)imidazole-4-carboxylate + ADP + 2 H+ + Phosphate | cytosol | - | k79_13_10 and k79_13_11 | -

Genes: k79_13_10, k79_13_11, k79_13_3, k79_13_6